NP_bin_35_pep (JianfengLiu1/Biohydrogen_GEMs_iMeta): Glycine and Serine Metabolism
Organism: an organism or community that the file does not name
6 reactions and 5 genes.
The model file names no subsystems; reactions are grouped by the subsystem or pathway that their identifiers have in BiGG, VMH, KEGG or MetaCyc, so a group may be only a fragment of its pathway.

1. Phosphoglycerate dehydrogenase, EC 1.1.1.95
   3-Phospho-D-glycerate + NAD+ -> 3-Phosphohydroxypyruvate + H+ + NADH  (cytosol)
   Rhea 12641, 12642; KEGG R01513; MetaNetX MNXR102527

2. Phosphoserine transaminase, EC 2.6.1.52
   3-Phosphohydroxypyruvate + L-Glutamate -> 2-Oxoglutarate + O-Phospho-L-serine  (cytosol)
   Genes: NP_bin_35_GM001309
   Rhea 14329, 14330; KEGG R04173; MetaNetX MNXR103225

3. Phosphoserine phosphatase (L-serine), EC 3.1.3.3
   H2O + O-Phospho-L-serine -> Phosphate + L-Serine  (cytosol)
   Genes: NP_bin_35_GM001472
   Rhea 21208, 21209; KEGG R00582; MetaNetX MNXR103260

4. Glycine hydroxymethyltransferase, reversible, EC 2.1.2.1
   L-Serine + 5,6,7,8-Tetrahydrofolate <-> Glycine + H2O + 5,10-Methylenetetrahydrofolate  (cytosol)
   Genes: NP_bin_35_GM000015
   Rhea 15481, 15482; KEGG R00945; MetaNetX MNXR100142

5. Glycine C-acetyltransferase, EC 2.3.1.29, 2.3.1.37
   Acetyl-CoA + Glycine <-> L-2-Amino-3-oxobutanoate + CoA  (cytosol)
   Genes: NP_bin_35_GM001735
   Rhea 20736, 20737; KEGG R00371; MetaNetX MNXR100313

6. L-threonine dehydrogenase, EC 1.1.1.103
   NAD+ + L-Threonine -> L-2-Amino-3-oxobutanoate + H+ + NADH  (cytosol)
   Genes: NP_bin_35_GM002303
   Rhea 13161, 13162; KEGG R01465; MetaNetX MNXR103402

Genes: NP_bin_35_GM000015, NP_bin_35_GM001735, NP_bin_35_GM001309, NP_bin_35_GM001472, NP_bin_35_GM002303